Biosynthesis of secondary metabolites - Francisella sp. MA067296 (part 1 of 2)
KEGG pathway frm01110
Organism: Francisella sp. MA067296 (Prokaryotes > Bacteria > other Gammaproteobacteria > Francisella)
Genes are placed on KEGG's reference pathway by orthology. The organism may not use every step.
Class: Pathway map

Shikimate pathway, phosphoenolpyruvate + erythrose-4P => chorismate (module M00022, complete in this genome):
(1) Phosphoenolpyruvate + D-Erythrose 4-phosphate <=> 2-Dehydro-3-deoxy-D-arabino-heptonate 7-phosphate. Phosphoenolpyruvate + D-Erythrose 4-phosphate + H2O <=> 2-Dehydro-3-deoxy-D-arabino-heptonate 7-phosphate + Orthophosphate (R01826, EC 2.5.1.54). Catalysed by 3-deoxy-7-phosphoheptulonate synthase: BBG19_0861.
(2) 2-Dehydro-3-deoxy-D-arabino-heptonate 7-phosphate <=> 3-Dehydroquinate. 2-Dehydro-3-deoxy-D-arabino-heptonate 7-phosphate <=> 3-Dehydroquinate + Orthophosphate (R03083, EC 4.2.3.4). Catalysed by 3-dehydroquinate synthase: BBG19_1080.
(3) 3-Dehydroquinate <=> 3-Dehydroshikimate. 3-Dehydroquinate <=> 3-Dehydroshikimate + H2O (R03084, EC 4.2.1.10). Catalysed by 3-dehydroquinate dehydratase II: BBG19_1234.
(4) 3-Dehydroshikimate <=> Shikimate. Shikimate + NADP+ <=> 3-Dehydroshikimate + NADPH + H+ (R02413, EC 1.1.1.25). Catalysed by shikimate dehydrogenase: BBG19_0045.
(5) Shikimate <=> Shikimate 3-phosphate. ATP + Shikimate <=> ADP + Shikimate 3-phosphate (R02412, EC 2.7.1.71). Catalysed by shikimate kinase: BBG19_1081.
(6) Shikimate 3-phosphate <=> 5-O-(1-Carboxyvinyl)-3-phosphoshikimate. Phosphoenolpyruvate + Shikimate 3-phosphate <=> Orthophosphate + 5-O-(1-Carboxyvinyl)-3-phosphoshikimate (R03460, EC 2.5.1.19). Catalysed by 3-phosphoshikimate 1-carboxyvinyltransferase: BBG19_1110.
(7) 5-O-(1-Carboxyvinyl)-3-phosphoshikimate <=> Chorismate. 5-O-(1-Carboxyvinyl)-3-phosphoshikimate <=> Chorismate + Orthophosphate (R01714, EC 4.2.3.5). Catalysed by chorismate synthase: BBG19_1391.

Tryptophan biosynthesis, chorismate => tryptophan (module M00023, complete in this genome):
(1) Chorismate <=> Anthranilate. Chorismate + Ammonia <=> Anthranilate + Pyruvate + H2O (R00985, EC 4.1.3.27). Catalysed by anthranilate synthase component I: BBG19_1745; anthranilate synthase component II: BBG19_0847, BBG19_1744. Alternatively: Chorismate + L-Glutamine <=> Anthranilate + Pyruvate + L-Glutamate (R00986, EC 4.1.3.27). Catalysed by anthranilate synthase component I: BBG19_1745; anthranilate synthase component II: BBG19_0847, BBG19_1744.
(2) Anthranilate <=> N-(5-Phospho-D-ribosyl)anthranilate. N-(5-Phospho-D-ribosyl)anthranilate + Diphosphate <=> Anthranilate + 5-Phospho-alpha-D-ribose 1-diphosphate (R01073, EC 2.4.2.18). Catalysed by anthranilate phosphoribosyltransferase: BBG19_1743.
(3) N-(5-Phospho-D-ribosyl)anthranilate <=> 1-(2-Carboxyphenylamino)-1-deoxy-D-ribulose 5-phosphate (R03509, EC 5.3.1.24). Catalysed by indole-3-glycerol phosphate synthase / phosphoribosylanthranilate isomerase: BBG19_1702.
(4) 1-(2-Carboxyphenylamino)-1-deoxy-D-ribulose 5-phosphate <=> Indoleglycerol phosphate. 1-(2-Carboxyphenylamino)-1-deoxy-D-ribulose 5-phosphate <=> Indoleglycerol phosphate + CO2 + H2O (R03508, EC 4.1.1.48). Catalysed by indole-3-glycerol phosphate synthase / phosphoribosylanthranilate isomerase: BBG19_1702.
(5) Indoleglycerol phosphate <=> L-Tryptophan. L-Serine + Indoleglycerol phosphate <=> L-Tryptophan + D-Glyceraldehyde 3-phosphate + H2O (R02722, EC 4.2.1.20). Catalysed by tryptophan synthase alpha chain: BBG19_1680; tryptophan synthase beta chain: BBG19_1679.

Threonine biosynthesis, aspartate => homoserine => threonine (module M00018, complete in this genome):
(1) L-Aspartate <=> 4-Phospho-L-aspartate. ATP + L-Aspartate <=> ADP + 4-Phospho-L-aspartate (R00480, EC 2.7.2.4). Catalysed by bifunctional aspartokinase / homoserine dehydrogenase 1: BBG19_1271.
(2) 4-Phospho-L-aspartate <=> L-Aspartate 4-semialdehyde. L-Aspartate 4-semialdehyde + Orthophosphate + NADP+ <=> 4-Phospho-L-aspartate + NADPH + H+ (R02291, EC 1.2.1.11). Catalysed by aspartate-semialdehyde dehydrogenase: BBG19_1272.
(3) L-Aspartate 4-semialdehyde <=> L-Homoserine. L-Homoserine + NAD+ <=> L-Aspartate 4-semialdehyde + NADH + H+ (R01773, EC 1.1.1.3). Catalysed by bifunctional aspartokinase / homoserine dehydrogenase 1: BBG19_1271. Alternatively: L-Homoserine + NADP+ <=> L-Aspartate 4-semialdehyde + NADPH + H+ (R01775, EC 1.1.1.3). Catalysed by bifunctional aspartokinase / homoserine dehydrogenase 1: BBG19_1271.
(4) L-Homoserine <=> O-Phospho-L-homoserine. ATP + L-Homoserine <=> ADP + O-Phospho-L-homoserine (R01771, EC 2.7.1.39). Catalysed by homoserine kinase: BBG19_1270.
(5) O-Phospho-L-homoserine <=> L-Threonine. O-Phospho-L-homoserine + H2O <=> L-Threonine + Orthophosphate (R01466, EC 4.2.3.1). Catalysed by threonine synthase: BBG19_1269.

Leucine biosynthesis, 2-oxoisovalerate => 2-oxoisocaproate (module M00432, complete in this genome):
(1) 3-Methyl-2-oxobutanoic acid + Acetyl-CoA <=> alpha-Isopropylmalate. alpha-Isopropylmalate + CoA <=> Acetyl-CoA + 3-Methyl-2-oxobutanoic acid + H2O (R01213, EC 2.3.3.13). Catalysed by 2-isopropylmalate synthase: BBG19_0028.
(2) alpha-Isopropylmalate <=> (2R,3S)-3-Isopropylmalate. alpha-Isopropylmalate <=> 2-Isopropylmaleate + H2O (R03968, EC 4.2.1.33). Catalysed by 3-isopropylmalate/(R)-2-methylmalate dehydratase large subunit: BBG19_0027; 3-isopropylmalate/(R)-2-methylmalate dehydratase small subunit: BBG19_0026. Then: (2R,3S)-3-Isopropylmalate <=> 2-Isopropylmaleate + H2O (R04001, EC 4.2.1.33). Catalysed by 3-isopropylmalate/(R)-2-methylmalate dehydratase large subunit: BBG19_0027; 3-isopropylmalate/(R)-2-methylmalate dehydratase small subunit: BBG19_0026.
(3) (2R,3S)-3-Isopropylmalate => 4-Methyl-2-oxopentanoate. (2R,3S)-3-Isopropylmalate + NAD+ <=> (2S)-2-Isopropyl-3-oxosuccinate + NADH + H+ (R04426, EC 1.1.1.85). Catalysed by 3-isopropylmalate dehydrogenase: BBG19_0025. Then: 4-Methyl-2-oxopentanoate + CO2 <=> (2S)-2-Isopropyl-3-oxosuccinate (R01652). Non-enzymatic.

Heme biosynthesis, plants and bacteria, glutamate => heme (module M00121, partly present):
(1) L-Glutamate <=> L-Glutamyl-tRNA(Glu). tRNA(Glu) + L-Glutamate + ATP <=> L-Glutamyl-tRNA(Glu) + Diphosphate + AMP (R05578, EC 6.1.1.17). Catalysed by glutamyl-tRNA synthetase: BBG19_0205.
(2) L-Glutamyl-tRNA(Glu) <=> (S)-4-Amino-5-oxopentanoate. L-Glutamyl-tRNA(Glu) + NADPH + H+ <=> (S)-4-Amino-5-oxopentanoate + tRNA(Glu) + NADP+ (R04109, EC 1.2.1.70). Catalysed by glutamyl-tRNA reductase: BBG19_1520.
(3) (S)-4-Amino-5-oxopentanoate <=> 5-Aminolevulinate. 5-Aminolevulinate <=> (S)-4-Amino-5-oxopentanoate (R02272, EC 5.4.3.8). Catalysed by glutamate-1-semialdehyde 2,1-aminomutase: BBG19_0830.
(4) 5-Aminolevulinate <=> Porphobilinogen. 2 5-Aminolevulinate <=> Porphobilinogen + 2 H2O (R00036, EC 4.2.1.24). Catalysed by porphobilinogen synthase: BBG19_1242.
(5) Porphobilinogen <=> Hydroxymethylbilane. 4 Porphobilinogen + H2O <=> Hydroxymethylbilane + 4 Ammonia (R00084, EC 2.5.1.61). Catalysed by hydroxymethylbilane synthase: BBG19_0102.
(6) Hydroxymethylbilane <=> Uroporphyrinogen III. Hydroxymethylbilane <=> Uroporphyrinogen III + H2O (R03165, EC 4.2.1.75). Catalysed by uroporphyrinogen-III synthase: BBG19_0419.
(7) Uroporphyrinogen III <=> Coproporphyrinogen III. Uroporphyrinogen III <=> Coproporphyrinogen III + 4 CO2 (R03197, EC 4.1.1.37). Catalysed by uroporphyrinogen decarboxylase: BBG19_1624.
(8) Coproporphyrinogen III <=> Protoporphyrinogen IX. Coproporphyrinogen III + Oxygen <=> Protoporphyrinogen IX + 2 CO2 + 2 H2O (R03220, EC 1.3.3.3). Catalysed by coproporphyrinogen III oxidase: BBG19_0757.
(9) Protoporphyrinogen IX => Protoporphyrin. Reaction R03222 or R09489 or R12605. No gene is listed for this step.
(10) Protoporphyrin <=> Heme. Protoporphyrin + Fe2+ <=> Heme + 2 H+ (R00310, EC 4.98.1.1). Catalysed by protoporphyrin/coproporphyrin ferrochelatase: BBG19_1060.

Riboflavin biosynthesis, plants and bacteria, GTP => riboflavin/FMN/FAD (module M00125, partly present):
(1) GTP <=> 2,5-Diamino-6-(5-phospho-D-ribosylamino)pyrimidin-4(3H)-one. GTP + 4 H2O <=> Formate + 2,5-Diamino-6-(5-phospho-D-ribosylamino)pyrimidin-4(3H)-one + 2 Orthophosphate (R00425, EC 3.5.4.25). Catalysed by 3,4-dihydroxy 2-butanone 4-phosphate synthase / GTP cyclohydrolase II: BBG19_0081.
(2) 2,5-Diamino-6-(5-phospho-D-ribosylamino)pyrimidin-4(3H)-one <=> 5-Amino-6-(5'-phosphoribosylamino)uracil. 2,5-Diamino-6-(5-phospho-D-ribosylamino)pyrimidin-4(3H)-one + H2O <=> 5-Amino-6-(5'-phosphoribosylamino)uracil + Ammonia (R03459, EC 3.5.4.26). Catalysed by diaminohydroxyphosphoribosylaminopyrimidine deaminase / 5-amino-6-(5-phosphoribosylamino)uracil reductase: BBG19_0083.
(3) 5-Amino-6-(5'-phosphoribosylamino)uracil <=> 5-Amino-6-(5'-phospho-D-ribitylamino)uracil. 5-Amino-6-(5'-phospho-D-ribitylamino)uracil + NADP+ <=> 5-Amino-6-(5'-phosphoribosylamino)uracil + NADPH + H+ (R03458, EC 1.1.1.193). Catalysed by diaminohydroxyphosphoribosylaminopyrimidine deaminase / 5-amino-6-(5-phosphoribosylamino)uracil reductase: BBG19_0083.
(4) 5-Amino-6-(5'-phospho-D-ribitylamino)uracil <=> 5-Amino-6-(1-D-ribitylamino)uracil. Reaction R07280. No gene is listed for this step.
(5) New starting compound: D-Ribulose 5-phosphate <=> L-3,4-Dihydroxybutan-2-one 4-phosphate. D-Ribulose 5-phosphate <=> L-3,4-Dihydroxybutan-2-one 4-phosphate + Formate (R07281, EC 4.1.99.12). Catalysed by 3,4-dihydroxy 2-butanone 4-phosphate synthase / GTP cyclohydrolase II: BBG19_0081.
(6) 5-Amino-6-(1-D-ribitylamino)uracil + L-3,4-Dihydroxybutan-2-one 4-phosphate <=> 6,7-Dimethyl-8-(D-ribityl)lumazine. 5-Amino-6-(1-D-ribitylamino)uracil + L-3,4-Dihydroxybutan-2-one 4-phosphate <=> 6,7-Dimethyl-8-(D-ribityl)lumazine + 2 H2O + Orthophosphate (R04457, EC 2.5.1.78). Catalysed by 6,7-dimethyl-8-ribityllumazine synthase: BBG19_0080.
(7) 6,7-Dimethyl-8-(D-ribityl)lumazine <=> Riboflavin. 2 6,7-Dimethyl-8-(D-ribityl)lumazine <=> Riboflavin + 5-Amino-6-(1-D-ribitylamino)uracil (R00066, EC 2.5.1.9). Catalysed by riboflavin synthase: BBG19_0082.
(8) Riboflavin <=> FMN. ATP + Riboflavin <=> ADP + FMN (R00549, EC 2.7.1.26). Catalysed by riboflavin kinase / FMN adenylyltransferase: BBG19_1351.
(9) FMN <=> FAD. ATP + FMN <=> Diphosphate + FAD (R00161, EC 2.7.7.2). Catalysed by riboflavin kinase / FMN adenylyltransferase: BBG19_1351.

Ubiquinone biosynthesis, prokaryotes, chorismate (+ polyprenyl-PP) => ubiquinol (module M00117, partly present):
(1) Chorismate <=> 4-Hydroxybenzoate. 4-Hydroxybenzoate + Pyruvate <=> Chorismate (R01302, EC 4.1.3.40). Catalysed by chorismate lyase: BBG19_1414.
(2) 4-Hydroxybenzoate + all-trans-Polyprenyl diphosphate <=> 4-Hydroxy-3-polyprenylbenzoate. all-trans-Polyprenyl diphosphate + 4-Hydroxybenzoate <=> 4-Hydroxy-3-polyprenylbenzoate + Diphosphate (R05000, EC 2.5.1.39). Catalysed by 4-hydroxybenzoate polyprenyltransferase: BBG19_1415.
(3) 4-Hydroxy-3-polyprenylbenzoate <=> 2-Polyprenylphenol. Reaction R04985. No gene is listed for this step.
(4) 2-Polyprenylphenol <=> 2-Polyprenyl-6-hydroxyphenol. 2-Polyprenylphenol + NADPH + H+ + Oxygen <=> 2-Polyprenyl-6-hydroxyphenol + NADP+ + H2O (R08768, EC 1.14.13.240). Catalysed by 2-polyprenylphenol 6-hydroxylase: BBG19_0579.
(5) 2-Polyprenyl-6-hydroxyphenol <=> 2-Polyprenyl-6-methoxyphenol. 2-Polyprenyl-6-hydroxyphenol + S-Adenosyl-L-methionine <=> 2-Polyprenyl-6-methoxyphenol + S-Adenosyl-L-homocysteine (R08769, EC 2.1.1.222). Catalysed by 2-polyprenyl-6-hydroxyphenyl methylase / 3-demethylubiquinone-9 3-methyltransferase: BBG19_1457.
(6) 2-Polyprenyl-6-methoxyphenol <=> 2-Methoxy-6-all-trans-polyprenyl-1,4-benzoquinol. 2-Polyprenyl-6-methoxyphenol + Oxygen <=> 2-Methoxy-6-all-trans-polyprenyl-1,4-benzoquinol + H2O (R12658, EC 1.14.13.-). Catalysed by 2-octaprenyl-6-methoxyphenol hydroxylase: BBG19_0578.
(7) 2-Methoxy-6-all-trans-polyprenyl-1,4-benzoquinol <=> 5-Methoxy-2-methyl-3-(all-trans-polyprenyl)benzene-1,4-diol. S-Adenosyl-L-methionine + 2-Methoxy-6-all-trans-polyprenyl-1,4-benzoquinol <=> S-Adenosyl-L-homocysteine + 5-Methoxy-2-methyl-3-(all-trans-polyprenyl)benzene-1,4-diol (R09737, EC 2.1.1.201). Catalysed by demethylmenaquinone methyltransferase / 2-methoxy-6-polyprenyl-1,4-benzoquinol methylase: BBG19_1338.
(8) 5-Methoxy-2-methyl-3-(all-trans-polyprenyl)benzene-1,4-diol <=> 3-Demethylubiquinol. 5-Methoxy-2-methyl-3-(all-trans-polyprenyl)benzene-1,4-diol + Reduced acceptor + Oxygen <=> 3-Demethylubiquinol + Acceptor + H2O (R12067, EC 1.14.99.60). Catalysed by 3-demethoxyubiquinol 3-hydroxylase: BBG19_0734.
(9) 3-Demethylubiquinol <=> Ubiquinol. S-Adenosyl-L-methionine + 3-Demethylubiquinol <=> S-Adenosyl-L-homocysteine + Ubiquinol (R12657, EC 2.1.1.64). Catalysed by 2-polyprenyl-6-hydroxyphenyl methylase / 3-demethylubiquinone-9 3-methyltransferase: BBG19_1457.

C5 isoprenoid biosynthesis, non-mevalonate pathway (module M00096, partly present):
(1) D-Glyceraldehyde 3-phosphate + Pyruvate <=> 1-Deoxy-D-xylulose 5-phosphate. Pyruvate + D-Glyceraldehyde 3-phosphate <=> 1-Deoxy-D-xylulose 5-phosphate + CO2 (R05636, EC 2.2.1.7). Catalysed by 1-deoxy-D-xylulose-5-phosphate synthase: BBG19_0795.
(2) 1-Deoxy-D-xylulose 5-phosphate <=> 2-C-Methyl-D-erythritol 4-phosphate. 2-C-Methyl-D-erythritol 4-phosphate + NADP+ <=> 1-Deoxy-D-xylulose 5-phosphate + NADPH + H+ (R05688, EC 1.1.1.267). Catalysed by 1-deoxy-D-xylulose-5-phosphate reductoisomerase: BBG19_0303.
(3) 2-C-Methyl-D-erythritol 4-phosphate <=> 4-(Cytidine 5'-diphospho)-2-C-methyl-D-erythritol. 2-C-Methyl-D-erythritol 4-phosphate + CTP <=> 4-(Cytidine 5'-diphospho)-2-C-methyl-D-erythritol + Diphosphate (R05633, EC 2.7.7.60). Catalysed by 2-C-methyl-D-erythritol 4-phosphate cytidylyltransferase: BBG19_0534.
(4) 4-(Cytidine 5'-diphospho)-2-C-methyl-D-erythritol <=> 2-Phospho-4-(cytidine 5'-diphospho)-2-C-methyl-D-erythritol. 4-(Cytidine 5'-diphospho)-2-C-methyl-D-erythritol + ATP <=> 2-Phospho-4-(cytidine 5'-diphospho)-2-C-methyl-D-erythritol + ADP (R05634, EC 2.7.1.148). Catalysed by 4-diphosphocytidyl-2-C-methyl-D-erythritol kinase: BBG19_0111.
(5) 2-Phospho-4-(cytidine 5'-diphospho)-2-C-methyl-D-erythritol <=> 2-C-Methyl-D-erythritol 2,4-cyclodiphosphate. 2-Phospho-4-(cytidine 5'-diphospho)-2-C-methyl-D-erythritol <=> 2-C-Methyl-D-erythritol 2,4-cyclodiphosphate + CMP (R05637, EC 4.6.1.12). Catalysed by 2-C-methyl-D-erythritol 2,4-cyclodiphosphate synthase: BBG19_1128.
(6) 2-C-Methyl-D-erythritol 2,4-cyclodiphosphate <=> 1-Hydroxy-2-methyl-2-butenyl 4-diphosphate. 2-C-Methyl-D-erythritol 2,4-cyclodiphosphate + 2 Reduced ferredoxin <=> 1-Hydroxy-2-methyl-2-butenyl 4-diphosphate + H2O + 2 Oxidized ferredoxin (R08689, EC 1.17.7.1). Catalysed by (E)-4-hydroxy-3-methylbut-2-enyl-diphosphate synthase: BBG19_0686. Alternatively: 1-Hydroxy-2-methyl-2-butenyl 4-diphosphate + H2O + Oxidized flavodoxin <=> 2-C-Methyl-D-erythritol 2,4-cyclodiphosphate + Reduced flavodoxin (R10859, EC 1.17.7.3). Catalysed by (E)-4-hydroxy-3-methylbut-2-enyl-diphosphate synthase: BBG19_0686.
(7) 1-Hydroxy-2-methyl-2-butenyl 4-diphosphate <=> Isopentenyl diphosphate. 1-Hydroxy-2-methyl-2-butenyl 4-diphosphate + 2 Reduced ferredoxin + 2 H+ <=> Isopentenyl diphosphate + 2 Oxidized ferredoxin + H2O (R05884, EC 1.17.7.4). Catalysed by 4-hydroxy-3-methylbut-2-en-1-yl diphosphate reductase: BBG19_1430.
(8) Isopentenyl diphosphate <=> Dimethylallyl diphosphate. Reaction R01123. No gene is listed for this step.

Pantothenate biosynthesis, valine/L-aspartate => pantothenate (module M00119, partly present):
(1) L-Valine <=> 3-Methyl-2-oxobutanoic acid. L-Valine + 2-Oxoglutarate <=> 3-Methyl-2-oxobutanoic acid + L-Glutamate (R01214, EC 2.6.1.42). Catalysed by branched-chain amino acid aminotransferase: BBG19_0029.
(2) 3-Methyl-2-oxobutanoic acid <=> 2-Dehydropantoate. 5,10-Methylenetetrahydrofolate + 3-Methyl-2-oxobutanoic acid + H2O <=> Tetrahydrofolate + 2-Dehydropantoate (R01226, EC 2.1.2.11). Catalysed by 3-methyl-2-oxobutanoate hydroxymethyltransferase: BBG19_0440.
(3) 2-Dehydropantoate <=> (R)-Pantoate. (R)-Pantoate + NADP+ <=> 2-Dehydropantoate + NADPH + H+ (R02472, EC 1.1.1.169). Catalysed by 2-dehydropantoate 2-reductase: BBG19_0441.
(4) New starting compound: L-Aspartate <=> beta-Alanine. L-Aspartate <=> beta-Alanine + CO2 (R00489, EC 4.1.1.11). Catalysed by aspartate 1-decarboxylase: BBG19_0438.
(5) (R)-Pantoate + beta-Alanine <=> Pantothenate. ATP + (R)-Pantoate + beta-Alanine <=> AMP + Diphosphate + Pantothenate (R02473, EC 6.3.2.1). Catalysed by pantoate--beta-alanine ligase: BBG19_0439.

Glyoxylate cycle (module M00012, partly present):
(1) Acetyl-CoA + Oxaloacetate <=> Citrate. Citrate + CoA <=> Acetyl-CoA + H2O + Oxaloacetate (R00351, EC 2.3.3.1). Catalysed by citrate synthase: BBG19_1601.
(2) Citrate <=> cis-Aconitate. Citrate <=> cis-Aconitate + H2O (R01325, EC 4.2.1.3). Catalysed by aconitate hydratase A / 2-methylisocitrate dehydratase: BBG19_1585.
(3) cis-Aconitate <=> Isocitrate. Isocitrate <=> cis-Aconitate + H2O (R01900, EC 4.2.1.3). Catalysed by aconitate hydratase A / 2-methylisocitrate dehydratase: BBG19_1585.
(4) Isocitrate <=> Glyoxylate. Reaction R00479. No gene is listed for this step.
(5) Acetyl-CoA + Glyoxylate => (S)-Malate. Reaction R00472 or R00473 then R10612. No gene is listed for this step.
(6) (S)-Malate <=> Oxaloacetate. (S)-Malate + NAD+ <=> Oxaloacetate + NADH + H+ (R00342, EC 1.1.1.37). Catalysed by malate dehydrogenase: BBG19_0732.

Phenylalanine biosynthesis, chorismate => phenylpyruvate => phenylalanine (module M00024, partly present):
(1) Chorismate <=> Prephenate (R01715, EC 5.4.99.5). Catalysed by chorismate mutase: BBG19_0017; chorismate mutase: BBG19_1429; chorismate mutase / prephenate dehydrogenase: BBG19_0020.
(2) Prephenate <=> Phenylpyruvate. Prephenate <=> Phenylpyruvate + H2O + CO2 (R01373, EC 4.2.1.51, 4.2.1.91). Catalysed by cyclohexadienyl dehydratase: BBG19_0166; prephenate dehydratase: BBG19_1143.
(3) Phenylpyruvate <=> L-Phenylalanine. L-Phenylalanine + 2-Oxoglutarate <=> Phenylpyruvate + L-Glutamate (R00694, EC 2.6.1.1). Catalysed by aspartate aminotransferase: BBG19_1091, BBG19_1382.

Trehalose biosynthesis, D-glucose-1P => trehalose (module M00565, partly present):
(1) D-Glucose 1-phosphate <=> ADP-glucose. ATP + D-Glucose 1-phosphate <=> Diphosphate + ADP-glucose (R00948, EC 2.7.7.27). Catalysed by glucose-1-phosphate adenylyltransferase: BBG19_1281.
(2) ADP-glucose <=> Amylose. ADP-glucose + Amylose <=> ADP + Amylose (R02421, EC 2.4.1.21). Catalysed by starch synthase: BBG19_0693, BBG19_1280.
(3) Amylose <=> Starch (R02110, EC 2.4.1.18). Catalysed by 1,4-alpha-glucan branching enzyme: BBG19_1283.
(4) Starch <=> Maltodextrin. Reaction R11261. No gene is listed for this step.
(5) Maltodextrin <=> 1-alpha-D-[(1->4)-alpha-D-Glucosyl](n-1)-alpha-D-glucopyranoside. Reaction R01824. No gene is listed for this step.
(6) 1-alpha-D-[(1->4)-alpha-D-Glucosyl](n-1)-alpha-D-glucopyranoside <=> alpha,alpha-Trehalose. Reaction R11256. No gene is listed for this step.

Ornithine-ammonia cycle (module M00978, partly present):
(1) Ammonia <=> L-Glutamine. ATP + L-Glutamate + Ammonia <=> ADP + Orthophosphate + L-Glutamine (R00253, EC 6.3.1.2). Catalysed by glutamine synthetase: BBG19_0148.
(2) L-Glutamine <=> Carbamoyl phosphate. 2 ATP + L-Glutamine + HCO3- + H2O <=> 2 ADP + Orthophosphate + L-Glutamate + Carbamoyl phosphate (R00575, EC 6.3.5.5). Catalysed by carbamoyl-phosphate synthase large subunit: BBG19_0011; carbamoyl-phosphate synthase small subunit: BBG19_0012.
(3) Carbamoyl phosphate <=> L-Citrulline. Reaction R01398. No gene is listed for this step.
(4) L-Citrulline <=> N-(L-Arginino)succinate. Reaction R01954. No gene is listed for this step.
(5) N-(L-Arginino)succinate <=> L-Arginine. Reaction R01086. No gene is listed for this step.
(6) L-Arginine <=> CO2 + Ammonia. L-Arginine + 2 H2O <=> L-Ornithine + CO2 + 2 Ammonia (R13308, EC 3.5.3.27). Catalysed by arginine dihydrolase: BBG19_0873.

C10-C20 isoprenoid biosynthesis, bacteria (module M00364, partly present):
(1) Dimethylallyl diphosphate + Isopentenyl diphosphate <=> Geranyl diphosphate. Dimethylallyl diphosphate + Isopentenyl diphosphate <=> Diphosphate + Geranyl diphosphate (R01658, EC 2.5.1.1). Catalysed by farnesyl diphosphate synthase: BBG19_0315.
(2) Geranyl diphosphate + Isopentenyl diphosphate <=> trans,trans-Farnesyl diphosphate. Geranyl diphosphate + Isopentenyl diphosphate <=> Diphosphate + trans,trans-Farnesyl diphosphate (R02003, EC 2.5.1.10). Catalysed by farnesyl diphosphate synthase: BBG19_0315.
(3) trans,trans-Farnesyl diphosphate + Isopentenyl diphosphate <=> Geranylgeranyl diphosphate. Reaction R02061. No gene is listed for this step.

dTDP-L-Rha biosynthesis, Glc-1P => dTDP-L-Rha (module M00793, partly present):
(1) D-Glucose 1-phosphate <=> dTDP-glucose. dTTP + D-Glucose 1-phosphate <=> Diphosphate + dTDP-glucose (R02328, EC 2.7.7.24). Catalysed by glucose-1-phosphate thymidylyltransferase: BBG19_0369.
(2) dTDP-glucose <=> dTDP-4-oxo-6-deoxy-D-glucose. dTDP-glucose <=> dTDP-4-oxo-6-deoxy-D-glucose + H2O (R06513, EC 4.2.1.46). Catalysed by dTDP-glucose 4,6-dehydratase: BBG19_0372.
(3) dTDP-4-oxo-6-deoxy-D-glucose <=> dTDP-4-dehydro-beta-L-rhamnose. Reaction R06514. No gene is listed for this step.
(4) dTDP-4-dehydro-beta-L-rhamnose <=> dTDP-L-rhamnose. Reaction R02777. No gene is listed for this step.

Further reactions:
* 3-Oxo-OPC8-CoA <=> OPC6-CoA. OPC6-CoA + Acetyl-CoA <=> CoA + 3-Oxo-OPC8-CoA (R07891, EC 2.3.1.16). Catalysed by acetyl-CoA acyltransferase: BBG19_0340.
* 3-Oxo-OPC6-CoA <=> OPC4-CoA. OPC4-CoA + Acetyl-CoA <=> CoA + 3-Oxo-OPC6-CoA (R07895, EC 2.3.1.16). Catalysed by acetyl-CoA acyltransferase: BBG19_0340.
* 3-Oxo-OPC4-CoA <=> (+)-7-Isojasmonic acid CoA. (+)-7-Isojasmonic acid CoA + Acetyl-CoA <=> CoA + 3-Oxo-OPC4-CoA (R07899, EC 2.3.1.16). Catalysed by acetyl-CoA acyltransferase: BBG19_0340.
* Acetyl-CoA <=> Acetoacetyl-CoA. 2 Acetyl-CoA <=> CoA + Acetoacetyl-CoA (R00238, EC 2.3.1.16). Catalysed by acetyl-CoA acyltransferase: BBG19_0340.
* (S)-3-Methyl-2-oxopentanoic acid <=> L-Isoleucine. L-Isoleucine + 2-Oxoglutarate <=> (S)-3-Methyl-2-oxopentanoic acid + L-Glutamate (R02199, EC 2.6.1.42). Catalysed by branched-chain amino acid aminotransferase: BBG19_0029.
* Glycine <=> L-Serine. 5,10-Methylenetetrahydrofolate + Glycine + H2O <=> Tetrahydrofolate + L-Serine (R00945, EC 2.1.2.1). Catalysed by glycine hydroxymethyltransferase: BBG19_0556.
* Glycine <=> Ammonia. Glycine + Tetrahydrofolate + NAD+ <=> 5,10-Methylenetetrahydrofolate + Ammonia + CO2 + NADH + H+ (R01221, EC 1.4.1.27). Catalysed by glycine cleavage system P protein (glycine dehydrogenase) subunit 1: BBG19_1290; glycine cleavage system P protein (glycine dehydrogenase) subunit 2: BBG19_1289; dihydrolipoyl dehydrogenase: BBG19_0291; glycine cleavage system T protein (aminomethyltransferase): BBG19_1292; glycine cleavage system H protein: BBG19_0629, BBG19_1291.
* Demethylmenaquinol <=> Menaquinol. Demethylmenaquinol + S-Adenosyl-L-methionine <=> Menaquinol + S-Adenosyl-L-homocysteine (R09736, EC 2.1.1.163). Catalysed by demethylmenaquinone methyltransferase / 2-methoxy-6-polyprenyl-1,4-benzoquinol methylase: BBG19_1338.
* D-Fructose 6-phosphate <=> D-Mannose 6-phosphate. D-Mannose 6-phosphate <=> D-Fructose 6-phosphate (R00772, EC 5.3.1.8). Catalysed by mannose-6-phosphate isomerase: BBG19_1384.
* D-Mannose 6-phosphate <=> D-Mannose 1-phosphate (R01818, EC 5.4.2.8). Catalysed by phosphomannomutase: BBG19_0383.
* D-Mannose 1-phosphate <=> GDP-mannose. GTP + D-Mannose 1-phosphate <=> Diphosphate + GDP-mannose (R00885, EC 2.7.7.13). Catalysed by mannose-1-phosphate guanylyltransferase: BBG19_0382.
* Anthraniloyl-CoA <=> 2-Methylquinolin-4-ol. Anthraniloyl-CoA + 2 Malonyl-CoA <=> 2-Methylquinolin-4-ol + 3 CO2 + 3 CoA (R12049, EC 2.3.1.-). Catalysed by acyl carrier protein: BBG19_0452.
* Indoleglycerol phosphate <=> Indole. Indoleglycerol phosphate <=> Indole + D-Glyceraldehyde 3-phosphate (R02340, EC 4.2.1.20). Catalysed by tryptophan synthase alpha chain: BBG19_1680; tryptophan synthase beta chain: BBG19_1679.
* L-Methionine <=> S-Adenosyl-L-methionine. Orthophosphate + Diphosphate + S-Adenosyl-L-methionine <=> ATP + L-Methionine + H2O (R00177, EC 2.5.1.6). Catalysed by S-adenosylmethionine synthetase: BBG19_1536.
* meso-2,6-Diaminoheptanedioate <=> L-Lysine. meso-2,6-Diaminoheptanedioate <=> L-Lysine + CO2 (R00451, EC 4.1.1.20). Catalysed by diaminopimelate decarboxylase: BBG19_1505.
* Fe-coproporphyrin III <=> Heme. Fe-coproporphyrin III + 2 S-Adenosyl-L-methionine <=> Heme + 2 CO2 + 2 5'-Deoxyadenosine + 2 L-Methionine (R12002, EC 1.3.98.6). Catalysed by AdoMet-dependent heme synthase: BBG19_0921.
* L-Arogenate <=> L-Phenylalanine. L-Arogenate <=> L-Phenylalanine + H2O + CO2 (R00691, EC 4.2.1.51, 4.2.1.91). Catalysed by cyclohexadienyl dehydratase: BBG19_0166; prephenate dehydratase: BBG19_1143.
* L-Lysine <=> Cadaverine. L-Lysine <=> Cadaverine + CO2 (R00462, EC 4.1.1.18). Catalysed by lysine decarboxylase: BBG19_1293.
* L-Glutamate + L-Cysteine => gamma-L-Glutamyl-L-cysteine. ATP + L-Glutamate + L-Cysteine <=> ADP + Orthophosphate + gamma-L-Glutamyl-L-cysteine (R00894, EC 6.3.2.2). Catalysed by glutamate---cysteine ligase: BBG19_0254.
* trans,trans-Farnesyl diphosphate <=> di-trans,poly-cis-Undecaprenyl diphosphate. trans,trans-Farnesyl diphosphate + 8 Isopentenyl diphosphate <=> di-trans,poly-cis-Undecaprenyl diphosphate + 8 Diphosphate (R06447, EC 2.5.1.31). Catalysed by undecaprenyl diphosphate synthase: BBG19_0211.
